Transport, Inner Membrane in Synechococcus elongatus PCC 7942 = FACHB-805
Subsystem of syneco_acetate_bofdat (SBGlab/GEM-Synechococcus-elongatus-PCC-7942-iMS837), a genome-scale metabolic model of Synechococcus elongatus PCC 7942 = FACHB-805. It holds 12 reactions and 28 genes.
The model file names no subsystems; reactions are grouped by the subsystem or pathway that their identifiers have in BiGG, VMH, KEGG or MetaCyc, so a group may be only a fragment of its pathway.

1. Sodium/bicarbonate symporter (SbtA) (H2CO3_NAt_syn)
   HCO3- [periplasm] + Sodium [periplasm] <=> HCO3- [cytosol] + Sodium [cytosol]
   Genes: Synpcc7942_1475 or Synpcc7942_0357

2. Bicarbonate transport via ABC system (periplasm) (BCT1_syn)
   ATP [cytosol] + H2O [cytosol] + HCO3- [periplasm] => ADP [cytosol] + H+ [cytosol] + HCO3- [cytosol] + Orthophosphate [cytosol]
   Genes: Synpcc7942_1488 and Synpcc7942_1489 and Synpcc7942_1490 and Synpcc7942_1491

3. H2O transport via diffusion (periplasm) (H2Otpp)
   H2O [periplasm] <=> H2O [cytosol]

4. Nitrate transport via ABC system (periplasm) (NO3abcpp), EC 3.6.3.26
   ATP [cytosol] + H2O [cytosol] + Nitrate [periplasm] => ADP [cytosol] + H+ [cytosol] + Nitrate [cytosol] + Orthophosphate [cytosol]
   Genes: Synpcc7942_1236 and Synpcc7942_1237 and Synpcc7942_1238 and Synpcc7942_1239

5. Sodium:potassium antiporter (periplasm to cytosol) (Nat_Kpp)
   Potassium [periplasm] + Sodium [cytosol] => Potassium [cytosol] + Sodium [periplasm]
   Genes: Synpcc7942_1081 and Synpcc7942_1080

6. Carbon dioxide transport via diffusion (pps to cytosol) (CO2tpp)
   CO2 [periplasm] <=> CO2 [cytosol]

7. D-alanine transport via ABC peptide transporter (DALAabcpp)
   D-Alanine [periplasm] + ATP [cytosol] + H2O [cytosol] => ADP [cytosol] + D-Alanine [cytosol] + H+ [cytosol] + Orthophosphate [cytosol]
   Genes: Synpcc7942_2236 and Synpcc7942_0822 and Synpcc7942_1169 and Synpcc7942_0445 and Synpcc7942_0821 and Synpcc7942_1305

8. Proton (H+) P-type ATPase (uptake, periplasm) (Htabcpp)
   ATP [cytosol] + H2O [cytosol] + H+ [periplasm] => ADP [cytosol] + 2 H+ [cytosol] + Orthophosphate [cytosol]

9. Na+ export via NADPH dependent Mnh complex (MNHNAtpp)
   H+ [periplasm] + Sodium [cytosol] + NADPH [cytosol] + Plastoquinone-9 [cytosolic membrane] => Sodium [periplasm] + NADP+ [cytosol] + Plastoquinol-9 [cytosolic membrane]
   Genes: Synpcc7942_1474 and Synpcc7942_1473 and Synpcc7942_1472 and Synpcc7942_1471 and Synpcc7942_1470 and Synpcc7942_1469 and Synpcc7942_1468

10. H+ export PcxA (PCXHtpp)
   H+ [cytosol] => H+ [periplasm]
   Genes: Synpcc7942_0991

11. Calcium transport via ABC system (periplasm) (CA2abcpp), EC 3.6.3, 3.6.3.8
   ATP [cytosol] + Calcium [periplasm] + H2O [cytosol] => ADP [cytosol] + Calcium [cytosol] + H+ [cytosol] + Orthophosphate [cytosol]
   Genes: Synpcc7942_1082

12. Calcium (Ca+2) transport out via proton antiport (periplasm) (CA2t2pp)
   Calcium [cytosol] => Calcium [periplasm]
   Genes: Synpcc7942_0023

Genes: Synpcc7942_1082, Synpcc7942_1475, Synpcc7942_0357, Synpcc7942_1488, Synpcc7942_1489, Synpcc7942_1490, Synpcc7942_1491, Synpcc7942_1236, Synpcc7942_1237, Synpcc7942_1238, Synpcc7942_1239, Synpcc7942_1081, Synpcc7942_1080, Synpcc7942_0023, Synpcc7942_2236, Synpcc7942_0822, Synpcc7942_1169, Synpcc7942_0445, Synpcc7942_0821, Synpcc7942_1305, Synpcc7942_1474, Synpcc7942_1473, Synpcc7942_1472, Synpcc7942_1471, Synpcc7942_1470, Synpcc7942_1469, Synpcc7942_1468, Synpcc7942_0991